Metabolic pathways - Chlamydia felis Fe/C-56 (part 3 of 3)
KEGG pathway cfe01100
Organism: Chlamydia felis Fe/C-56 (Prokaryotes > Bacteria > Chlamydiota > Chlamydia)
Projected from a reference pathway through KEGG orthologs, so not all of it need apply to this organism.

Further reactions:
1-(2-Carboxyphenylamino)-1-deoxy-D-ribulose 5-phosphate <=> Indoleglycerol phosphate. 1-(2-Carboxyphenylamino)-1-deoxy-D-ribulose 5-phosphate <=> Indoleglycerol phosphate + CO2 + H2O (R03508, EC 4.1.1.48). Catalysed by indole-3-glycerol phosphate synthase: trpC (CF0438).
Indoleglycerol phosphate <=> L-Tryptophan. L-Serine + Indoleglycerol phosphate <=> L-Tryptophan + D-Glyceraldehyde 3-phosphate + H2O (R02722, EC 4.2.1.20). Catalysed by tryptophan synthase alpha chain: trpA; tryptophan synthase beta chain: trpB1.
(2R)-3-Sulfolactate <=> 3-Sulfopyruvate. (2R)-3-Sulfolactate + NAD+ <=> 3-Sulfopyruvate + NADH + H+ (R07136, EC 1.1.1.37). Catalysed by malate dehydrogenase: mdhC.
L-Tyrosine <=> 3-(4-Hydroxyphenyl)pyruvate. L-Tyrosine + 2-Oxoglutarate <=> 3-(4-Hydroxyphenyl)pyruvate + L-Glutamate (R00734, EC 2.6.1.1). Catalysed by aspartate aminotransferase: tyrB.
Dephospho-CoA <=> CoA. ATP + Dephospho-CoA <=> ADP + CoA (R00130, EC 2.7.1.24). Catalysed by dephospho-CoA kinase: yacE (CF0877).
8-Amino-7-(carboxyamino)nonanoate <=> Dethiobiotin. 8-Amino-7-(carboxyamino)nonanoate + ATP <=> Dethiobiotin + ADP + Orthophosphate (R12934, EC 6.3.3.3). Catalysed by dethiobiotin synthetase: bioD.
N-Acetyl-alpha-D-galactosamine 1-phosphate <=> UDP-N-acetyl-D-galactosamine. UTP + N-Acetyl-alpha-D-galactosamine 1-phosphate <=> Diphosphate + UDP-N-acetyl-D-galactosamine (R10183, EC 2.7.7.83). Catalysed by UDP-N-acetylglucosamine/UDP-N-acetylgalactosamine diphosphorylase: uap.
L-Arginine <=> Agmatine. L-Arginine <=> Agmatine + CO2 (R00566, EC 4.1.1.19). Catalysed by arginine decarboxylase: ebp04 (CF0286).
Sulfite <=> Hydrogen sulfide. Hydrogen sulfide + 3 NADP+ + 3 H2O <=> Sulfite + 3 NADPH + 3 H+ (R00858, EC 1.8.1.2). Catalysed by sulfite reductase (NADPH) flavoprotein alpha-component: cysJ (CF0813).
Dihydrolipoylprotein <=> Lipoylprotein. Dihydrolipoylprotein + NAD+ <=> Lipoylprotein + NADH + H+ (R03815, EC 1.8.1.4). Catalysed by dihydrolipoyl dehydrogenase: lpdA.
Phenylpyruvate <=> L-Phenylalanine. L-Phenylalanine + 2-Oxoglutarate <=> Phenylpyruvate + L-Glutamate (R00694, EC 2.6.1.1). Catalysed by aspartate aminotransferase: tyrB.
Starch <=> D-Glucose 1-phosphate. Starch + Orthophosphate <=> Amylose + D-Glucose 1-phosphate (R02111, EC 2.4.1.1). Catalysed by glycogen phosphorylase: glgP (CF0532); 4-alpha-glucanotransferase: malQ (CF0551).
D-Ribose 5-phosphate <=> 5-Phospho-alpha-D-ribose 1-diphosphate. ATP + D-Ribose 5-phosphate <=> AMP + 5-Phospho-alpha-D-ribose 1-diphosphate (R01049, EC 2.7.6.1). Catalysed by ribose-phosphate pyrophosphokinase: kprS (CF0433).
2-Oxoadipate <=> Glutaryl-CoA. 2-Oxoadipate + CoA + NAD+ <=> Glutaryl-CoA + CO2 + NADH + H+ (R01933, EC 1.2.1.-). Catalysed by dihydrolipoyl dehydrogenase: lpdA; 2-oxoglutarate dehydrogenase E2 component (dihydrolipoamide succinyltransferase): sucB1, sucB2.
Malonyl-[acyl-carrier protein] + Hexadecanoyl-[acp] <=> 3-Oxostearoyl-[acp]. Hexadecanoyl-[acp] + Malonyl-[acyl-carrier protein] <=> 3-Oxostearoyl-[acp] + Acyl-carrier protein + CO2 (R07762, EC 2.3.1.179). Catalysed by 3-oxoacyl-[acyl-carrier-protein] synthase II: fabF.
3-Oxostearoyl-[acp] <=> (3R)-3-Hydroxyoctadecanoyl-[acyl-carrier protein]. 3-Oxostearoyl-[acp] + NADPH + H+ <=> (3R)-3-Hydroxyoctadecanoyl-[acyl-carrier protein] + NADP+ (R07763, EC 1.1.1.100). Catalysed by 3-oxoacyl-[acyl-carrier protein] reductase: fabG2, fabG1.
(3R)-3-Hydroxyoctadecanoyl-[acyl-carrier protein] <=> (2E)-Octadecenoyl-[acp]. (3R)-3-Hydroxyoctadecanoyl-[acyl-carrier protein] <=> (2E)-Octadecenoyl-[acp] + H2O (R07764, EC 2.3.1.-, 4.2.1.-). Catalysed by 3-hydroxyacyl-[acyl-carrier-protein] dehydratase: fabZ.
(2E)-Octadecenoyl-[acp] <=> Octadecanoyl-[acyl-carrier protein]. (2E)-Octadecenoyl-[acp] + NADH + H+ <=> Octadecanoyl-[acyl-carrier protein] + NAD+ (R07765, EC 1.3.1.9). Catalysed by enoyl-[acyl-carrier protein] reductase I: fabI.
Octanoic acid <=> [Lipoyl-carrier protein E2]-N6-octanoyl-L-lysine. ATP + Octanoic acid + Lipoyl-carrier protein E2 <=> [Lipoyl-carrier protein E2]-N6-octanoyl-L-lysine + AMP + Diphosphate (R12429, EC 6.3.1.20). Catalysed by lipoate---protein ligase: lplA2 (CF0651), lplA1 (CF0884).
CoA <=> Acyl-carrier protein. CoA + Apo-[acyl-carrier protein] <=> Adenosine 3',5'-bisphosphate + Acyl-carrier protein (R01625, EC 2.7.8.7). Catalysed by holo-[acyl-carrier protein] synthase: acpS (CF0538).
(4R)-4-Hydroxy-2-oxoglutarate <=> L-erythro-4-Hydroxyglutamate. L-erythro-4-Hydroxyglutamate + 2-Oxoglutarate <=> (4R)-4-Hydroxy-2-oxoglutarate + L-Glutamate (R05052, EC 2.6.1.1). Catalysed by aspartate aminotransferase: tyrB.
alpha-D-Ribose 1,2-cyclic phosphate 5-phosphate <=> D-Ribose 1,5-bisphosphate. alpha-D-Ribose 1,2-cyclic phosphate 5-phosphate + H2O <=> D-Ribose 1,5-bisphosphate (R10205, EC 3.1.4.55). Catalysed by phosphoribosyl 1,2-cyclic phosphate phosphodiesterase: phnP2 (CF0744).
Pyruvate <=> Acetyl-CoA. Pyruvate + CoA + NAD+ <=> Acetyl-CoA + CO2 + NADH + H+ (R00209, EC 1.2.1.104). Catalysed by pyruvate dehydrogenase E1 component subunit alpha: pdhA (CF0529); pyruvate dehydrogenase E1 component subunit beta: pdhB (CF0530); dihydrolipoyl dehydrogenase: lpdA; pyruvate dehydrogenase E2 component (dihydrolipoyllysine-residue acetyltransferase): pdhC (CF0531).
L-Cysteate <=> 3-Sulfopyruvate. L-Cysteate + 2-Oxoglutarate <=> 3-Sulfopyruvate + L-Glutamate (R02433, EC 2.6.1.1). Catalysed by aspartate aminotransferase: tyrB.
D-Alanine <=> D-Alanyl-D-alanine. ATP + 2 D-Alanine <=> ADP + Orthophosphate + D-Alanyl-D-alanine (R01150, EC 6.3.2.4). Catalysed by D-alanine-D-alanine ligase: mudD (CF0153).
3-Sulfinylpyruvate <=> 3-Sulfino-L-alanine. 3-Sulfino-L-alanine + 2-Oxoglutarate <=> 3-Sulfinylpyruvate + L-Glutamate (R02619, EC 2.6.1.1). Catalysed by aspartate aminotransferase: tyrB.
L-Cysteine + [Enzyme]-cysteine <=> [Enzyme]-S-sulfanylcysteine. [Enzyme]-cysteine + L-Cysteine <=> [Enzyme]-S-sulfanylcysteine + L-Alanine (R07460, EC 2.8.1.7). Catalysed by cysteine desulfurase: nifS1 (CF0109), nifS2 (CF0607).
Mercaptopyruvate <=> L-Cysteine. L-Cysteine + 2-Oxoglutarate <=> Mercaptopyruvate + Glutamate (R00896, EC 2.6.1.1). Catalysed by aspartate aminotransferase: tyrB.
Phosphoenolpyruvate <=> Pyruvate. Nucleoside triphosphate + Pyruvate <=> NDP + Phosphoenolpyruvate (R02320, EC 2.7.1.40). Catalysed by pyruvate kinase: pyk.
2-Oxoglutarate <=> Succinyl-CoA. 2-Oxoglutarate + CoA + NAD+ <=> Succinyl-CoA + CO2 + NADH + H+ (R08549, EC 1.2.1.105). Catalysed by 2-oxoglutarate dehydrogenase E1 component: sucA; dihydrolipoyl dehydrogenase: lpdA; 2-oxoglutarate dehydrogenase E2 component (dihydrolipoamide succinyltransferase): sucB1, sucB2.
Itaconate <=> Itaconyl-CoA. ATP + Itaconate + CoA <=> ADP + Orthophosphate + Itaconyl-CoA (R02404, EC 6.2.1.5). Catalysed by succinyl-CoA synthetase alpha subunit: sucD; succinyl-CoA synthetase beta subunit: sucC.
D-Fructose 6-phosphate <=> D-Fructose 1,6-bisphosphate. Diphosphate + D-Fructose 6-phosphate <=> Orthophosphate + D-Fructose 1,6-bisphosphate (R00764, EC 2.7.1.90). Catalysed by diphosphate-dependent phosphofructokinase: pfkA1 (CF0393).
GDP <=> GTP. GTP + Pyruvate <=> GDP + Phosphoenolpyruvate (R00430, EC 2.7.1.40). Catalysed by pyruvate kinase: pyk.
Xanthosine 5'-phosphate <=> Xanthosine. Xanthosine 5'-phosphate + H2O <=> Xanthosine + Orthophosphate (R02719, EC 3.1.3.5). Catalysed by 5'/3'-nucleotidase: surE.
dGTP <=> dGMP. dGTP + H2O <=> dGMP + Diphosphate (R01855, EC 3.6.1.-). Catalysed by XTP/dITP diphosphohydrolase: hamA (CF0031).
Deoxyguanosine <=> dGMP. dGMP + H2O <=> Deoxyguanosine + Orthophosphate (R01968, EC 3.1.3.5). Catalysed by 5'/3'-nucleotidase: surE.
Dihydrofolate <=> Folate. Dihydrofolate + NAD+ <=> Folate + NADH + H+ (R02235, EC 1.5.1.3). Catalysed by dihydrofolate reductase: folA.
Folate <=> Tetrahydrofolate. Tetrahydrofolate + 2 NAD+ <=> Folate + 2 NADH + 2 H+ (R00937, EC 1.5.1.3). Catalysed by dihydrofolate reductase: folA.
Folinic acid <=> 5,10-Methenyltetrahydrofolate. ATP + Folinic acid + H+ <=> ADP + Orthophosphate + 5,10-Methenyltetrahydrofolate (R02301, EC 6.3.3.2). Catalysed by 5-formyltetrahydrofolate cyclo-ligase: ygfA (CF0019).
Tetrahydrofolate <=> 10-Formyltetrahydrofolate. L-Methionyl-tRNA + 10-Formyltetrahydrofolate <=> Tetrahydrofolate + N-Formylmethionyl-tRNA (R03940, EC 2.1.2.9). Catalysed by methionyl-tRNA formyltransferase: fmt (CF0915).
Folate <=> Tetrahydrofolate. Tetrahydrofolate + 2 NADP+ <=> Folate + 2 NADPH + 2 H+ (R00940, EC 1.5.1.3). Catalysed by dihydrofolate reductase: folA.
Dihydrofolate <=> Folate. Dihydrofolate + NADP+ <=> Folate + NADPH + H+ (R02236, EC 1.5.1.3). Catalysed by dihydrofolate reductase: folA.
AMP <=> Adenine. AMP + H2O <=> Adenine + D-Ribose 5-phosphate (R00182, EC 3.2.2.4). Catalysed by AMP nucleosidase: amn (CF0142).
Adenosine <=> Adenine. Adenosine + Orthophosphate <=> Adenine + alpha-D-Ribose 1-phosphate (R01561, EC 2.4.2.1). Catalysed by purine-nucleoside/S-methyl-5'-thioadenosine phosphorylase / adenosine deaminase: CF0585.
dATP <=> dADP. dATP + Pyruvate <=> dADP + Phosphoenolpyruvate (R01138, EC 2.7.1.40). Catalysed by pyruvate kinase: pyk.
dADP <=> dAMP. ATP + dAMP <=> ADP + dADP (R01547, EC 2.7.4.3). Catalysed by adenylate kinase: adk1, adk2.
dAMP <=> Deoxyadenosine. dAMP + H2O <=> Deoxyadenosine + Orthophosphate (R02088, EC 3.1.3.5). Catalysed by 5'/3'-nucleotidase: surE.
Dimethylallyl diphosphate <=> tRNA containing 6-isopentenyladenosine. Dimethylallyl diphosphate + tRNA adenine <=> Diphosphate + tRNA containing 6-isopentenyladenosine (R01122, EC 2.5.1.75). Catalysed by tRNA dimethylallyltransferase: miaA (CF0158).
3-Methyl-2-oxobutanoic acid <=> L-Valine. L-Valine + H2O + NAD+ <=> 3-Methyl-2-oxobutanoic acid + Ammonia + NADH + H+ (R01434, EC 1.4.1.9). Catalysed by leucine dehydrogenase: gdhA (CF0166).
3-Methyl-2-oxobutanoic acid <=> [Dihydrolipoyllysine-residue (2-methylpropanoyl)transferase] S-(2-methylpropanoyl)dihydrolipoyllysine. 3-Methyl-2-oxobutanoic acid + Enzyme N6-(lipoyl)lysine <=> [Dihydrolipoyllysine-residue (2-methylpropanoyl)transferase] S-(2-methylpropanoyl)dihydrolipoyllysine + CO2 (R01701, EC 1.2.4.4). Catalysed by 2-oxoisovalerate dehydrogenase E1 component: pdhAB.
2-Oxobutanoate <=> 2-(alpha-Hydroxypropyl)thiamine diphosphate. 2-Oxobutanoate + Thiamin diphosphate <=> 2-(alpha-Hydroxypropyl)thiamine diphosphate + CO2 (R10996, EC 1.2.4.4). Catalysed by 2-oxoisovalerate dehydrogenase E1 component: pdhAB.
2-(alpha-Hydroxypropyl)thiamine diphosphate <=> Enzyme N6-(S-propyldihydrolipoyl)lysine. 2-(alpha-Hydroxypropyl)thiamine diphosphate + Enzyme N6-(lipoyl)lysine <=> Enzyme N6-(S-propyldihydrolipoyl)lysine + Thiamin diphosphate (R10997, EC 1.2.4.4). Catalysed by 2-oxoisovalerate dehydrogenase E1 component: pdhAB.
(S)-3-Methyl-2-oxopentanoic acid <=> L-Isoleucine. L-Isoleucine + NAD+ + H2O <=> (S)-3-Methyl-2-oxopentanoic acid + Ammonia + NADH + H+ (R02196, EC 1.4.1.9). Catalysed by leucine dehydrogenase: gdhA.
(S)-3-Methyl-2-oxopentanoic acid <=> [Dihydrolipoyllysine-residue (2-methylpropanoyl)transferase] S-(2-methylbutanoyl)dihydrolipoyllysine. (S)-3-Methyl-2-oxopentanoic acid + Enzyme N6-(lipoyl)lysine <=> [Dihydrolipoyllysine-residue (2-methylpropanoyl)transferase] S-(2-methylbutanoyl)dihydrolipoyllysine + CO2 (R04225, EC 1.2.4.4). Catalysed by 2-oxoisovalerate dehydrogenase E1 component: pdhAB.
D-Fructose 1-phosphate <=> Glycerone phosphate. D-Fructose 1-phosphate <=> Glycerone phosphate + D-Glyceraldehyde (R02568, EC 4.1.2.13). Catalysed by fructose-bisphosphate aldolase, class I: dhnA.
CTP <=> CMP. CTP + H2O <=> CMP + Diphosphate (R00515, EC 3.6.1.-). Catalysed by nucleoside triphosphate pyrophosphatase: CF0689 (BAE81461.1).
CMP <=> Cytidine. CMP + H2O <=> Cytidine + Orthophosphate (R00511, EC 3.1.3.5). Catalysed by 5'/3'-nucleotidase: surE.
CDP <=> CMP. ATP + CMP <=> ADP + CDP (R00512, EC 2.7.4.25). Catalysed by CMP/dCMP kinase: cmk (CF0833).
dCTP <=> dUTP. dCTP + H2O <=> dUTP + Ammonia (R02325, EC 3.5.4.13). Catalysed by dCTP deaminase: dcd (CF0603).
dUDP <=> dUMP. ATP + dUMP <=> ADP + dUDP (R02098, EC 2.7.4.9). Catalysed by dTMP kinase: tdk.
L-Serine <=> 5,10-Methylenetetrahydromethanopterin. L-Serine + 5,6,7,8-Tetrahydromethanopterin <=> 5,10-Methylenetetrahydromethanopterin + Glycine + H2O (R09099, EC 2.1.2.1). Catalysed by glycine hydroxymethyltransferase: glyA.
Uroporphyrinogen I <=> Coproporphyrinogen I. Uroporphyrinogen I <=> Coproporphyrinogen I + 4 CO2 (R04972, EC 4.1.1.37). Catalysed by uroporphyrinogen decarboxylase: hemE.
UMP <=> UTP. UTP + H2O <=> UMP + Diphosphate (R00662, EC 3.6.1.-). Catalysed by nucleoside triphosphate pyrophosphatase: CF0689.
UMP <=> Uridine. UMP + H2O <=> Uridine + Orthophosphate (R00963, EC 3.1.3.5). Catalysed by 5'/3'-nucleotidase: surE.
Thiamin diphosphate <=> Thiamin triphosphate. Thiamin diphosphate + ADP <=> Thiamin triphosphate + AMP (R11319, EC 2.7.4.3). Catalysed by adenylate kinase: adk1, adk2.
2-Polyprenyl-6-methoxy-1,4-benzoquinone <=> 2-Polyprenyl-3-methyl-6-methoxy-1,4-benzoquinone. 2-Polyprenyl-6-methoxy-1,4-benzoquinone + S-Adenosyl-L-methionine <=> 2-Polyprenyl-3-methyl-6-methoxy-1,4-benzoquinone + S-Adenosyl-L-homocysteine (R08774). Catalysed by demethylmenaquinone methyltransferase / 2-methoxy-6-polyprenyl-1,4-benzoquinol methylase: rrm9.
Links Ubiquinol and Ubiquinone. 2 Ubiquinol + Oxygen + 4 H+ <=> 2 Ubiquinone + 2 H2O + 4 H+ (R11325, EC 7.1.1.7). Catalysed by cytochrome bd ubiquinol oxidase subunit I: cydA (CF0341); cytochrome bd ubiquinol oxidase subunit II: cydB (CF0342).
meso-2,6-Diaminoheptanedioate <=> UDP-N-acetylmuramoyl-L-alanyl-gamma-D-glutamyl-meso-2,6-diaminopimelate. ATP + UDP-N-acetylmuramoyl-L-alanyl-D-glutamate + meso-2,6-Diaminoheptanedioate <=> ADP + Orthophosphate + UDP-N-acetylmuramoyl-L-alanyl-gamma-D-glutamyl-meso-2,6-diaminopimelate (R02788, EC 6.3.2.13). Catalysed by UDP-N-acetylmuramoyl-L-alanyl-D-glutamate--2,6-diaminopimelate ligase: murE (CF0632).
UDP-N-acetylmuramoyl-L-alanyl-gamma-D-glutamyl-meso-2,6-diaminopimelate <=> UDP-N-acetylmuramoyl-L-alanyl-D-glutamyl-6-carboxy-L-lysyl-D-alanyl-D-alanine. ATP + UDP-N-acetylmuramoyl-L-alanyl-gamma-D-glutamyl-meso-2,6-diaminopimelate + D-Alanyl-D-alanine <=> ADP + Orthophosphate + UDP-N-acetylmuramoyl-L-alanyl-D-glutamyl-6-carboxy-L-lysyl-D-alanyl-D-alanine (R04617, EC 6.3.2.10). Catalysed by UDP-N-acetylmuramoyl-tripeptide--D-alanyl-D-alanine ligase: murF (CF0147).
UDP-N-acetylmuramoyl-L-alanyl-D-glutamyl-6-carboxy-L-lysyl-D-alanyl-D-alanine <=> Undecaprenyl-diphospho-N-acetylmuramoyl-L-alanyl-D-glutamyl-meso-2,6-diaminopimeloyl-D-alanyl-D-alanine. UDP-N-acetylmuramoyl-L-alanyl-D-glutamyl-6-carboxy-L-lysyl-D-alanyl-D-alanine + di-trans,poly-cis-Undecaprenyl phosphate <=> UMP + Undecaprenyl-diphospho-N-acetylmuramoyl-L-alanyl-D-glutamyl-meso-2,6-diaminopimeloyl-D-alanyl-D-alanine (R05630, EC 2.7.8.13). Catalysed by phospho-N-acetylmuramoyl-pentapeptide-transferase: mraY (CF0148).
Undecaprenyl-diphospho-N-acetylmuramoyl-L-alanyl-D-glutamyl-meso-2,6-diaminopimeloyl-D-alanyl-D-alanine <=> Undecaprenyl-diphospho-N-acetylmuramoyl-(N-acetylglucosamine)-L-alanyl-D-glutamyl-meso-2,6-diaminopimeloyl-D-alanyl-D-alanine. Undecaprenyl-diphospho-N-acetylmuramoyl-L-alanyl-D-glutamyl-meso-2,6-diaminopimeloyl-D-alanyl-D-alanine + UDP-N-acetyl-alpha-D-glucosamine <=> Undecaprenyl-diphospho-N-acetylmuramoyl-(N-acetylglucosamine)-L-alanyl-D-glutamyl-meso-2,6-diaminopimeloyl-D-alanyl-D-alanine + UDP (R05032, EC 2.4.1.227). Catalysed by UDP-N-acetylglucosamine--N-acetylmuramyl-(pentapeptide) pyrophosphoryl-undecaprenol N-acetylglucosamine transferase: murG (CF0152).
L-Formylkynurenine <=> Formylanthranilate. L-Formylkynurenine + H2O <=> Formylanthranilate + L-Alanine (R03936, EC 3.7.1.3). Catalysed by kynureninase: kynU.
Anthranilate <=> L-Kynurenine. L-Kynurenine + H2O <=> Anthranilate + L-Alanine (R00987, EC 3.7.1.3). Catalysed by kynureninase: kynU.
Nicotinate D-ribonucleotide <=> Nicotinate D-ribonucleoside. Nicotinate D-ribonucleotide + H2O <=> Nicotinate D-ribonucleoside + Orthophosphate (R03346, EC 3.1.3.5). Catalysed by 5'/3'-nucleotidase: surE.
dGDP <=> dGTP. dGTP + Pyruvate <=> dGDP + Phosphoenolpyruvate (R01858, EC 2.7.1.40). Catalysed by pyruvate kinase: pyk.
dGDP <=> dGMP. ATP + dGMP <=> ADP + dGDP (R02090, EC 2.7.4.8). Catalysed by guanylate kinase: gmk.
dCDP <=> dCMP. ATP + dCMP <=> ADP + dCDP (R01665, EC 2.7.4.25). Catalysed by CMP/dCMP kinase: cmk.
4-Methyl-2-oxopentanoate <=> L-Leucine. L-Leucine + H2O + NAD+ <=> 4-Methyl-2-oxopentanoate + Ammonia + NADH + H+ (R01088, EC 1.4.1.9). Catalysed by leucine dehydrogenase: gdhA.
Links Enzyme N6-(lipoyl)lysine + 4-Methyl-2-oxopentanoate and [Dihydrolipoyllysine-residue (2-methylpropanoyl)transferase] S-(3-methylbutanoyl)dihydrolipoyllysine. 4-Methyl-2-oxopentanoate + Enzyme N6-(lipoyl)lysine <=> [Dihydrolipoyllysine-residue (2-methylpropanoyl)transferase] S-(3-methylbutanoyl)dihydrolipoyllysine + CO2 (R01702, EC 1.2.4.4). Catalysed by 2-oxoisovalerate dehydrogenase E1 component: pdhAB.
Indole <=> L-Tryptophan. L-Serine + Indole <=> L-Tryptophan + H2O (R00674, EC 4.2.1.20). Catalysed by tryptophan synthase alpha chain: trpA; tryptophan synthase beta chain: trpB1.
dTTP <=> dTMP. dTTP + H2O <=> dTMP + Diphosphate (R11323, EC 3.6.1.-). Catalysed by nucleoside triphosphate pyrophosphatase: CF0689.
Thymidine <=> dTMP. dTMP + H2O <=> Thymidine + Orthophosphate (R01569, EC 3.1.3.5). Catalysed by 5'/3'-nucleotidase: surE.
7,8-Diaminononanoate <=> 8-Amino-7-(carboxyamino)nonanoate. 7,8-Diaminononanoate + CO2 <=> 8-Amino-7-(carboxyamino)nonanoate (R12933, EC 6.3.3.3). Catalysed by dethiobiotin synthetase: bioD.
Biotin <=> Biotinyl-5'-AMP. ATP + Biotin <=> Diphosphate + Biotinyl-5'-AMP (R01074, EC 6.3.4.15). Catalysed by BirA family transcriptional regulator, biotin operon repressor / biotin---[acetyl-CoA-carboxylase] ligase: birA (CF0113).
Biotinyl-5'-AMP <=> Holo-[carboxylase]. Biotinyl-5'-AMP + Apo-[carboxylase] <=> AMP + Holo-[carboxylase] (R05145, EC 6.3.4.15). Catalysed by BirA family transcriptional regulator, biotin operon repressor / biotin---[acetyl-CoA-carboxylase] ligase: birA.
Maltose <=> D-Glucose. Amylose + n D-Glucose <=> n Maltose (R05196, EC 2.4.1.25). Catalysed by 4-alpha-glucanotransferase: malQ.
Tetrahydrobiopterin <=> 7,8-Dihydrobiopterin. Tetrahydrobiopterin + NADP+ <=> 7,8-Dihydrobiopterin + NADPH + H+ (R11765, EC 1.5.1.3). Catalysed by dihydrofolate reductase: folA.
Reduced FMN <=> Prenylated FMNH2. Dimethylallyl phosphate + Reduced FMN <=> Prenylated FMNH2 + Orthophosphate (R11225, EC 2.5.1.129). Catalysed by flavin prenyltransferase: ubiD.
D-Tagatose 6-phosphate <=> D-Tagatose 1,6-bisphosphate. D-Tagatose 6-phosphate + ATP <=> D-Tagatose 1,6-bisphosphate + ADP (R03236, EC 2.7.1.11). Catalysed by 6-phosphofructokinase 1: pfkA2.
D-Tagatose 6-phosphate <=> D-Tagatose 1,6-bisphosphate. CTP + D-Tagatose 6-phosphate <=> CDP + D-Tagatose 1,6-bisphosphate (R03237, EC 2.7.1.11). Catalysed by 6-phosphofructokinase 1: pfkA2.
D-Tagatose 6-phosphate <=> D-Tagatose 1,6-bisphosphate. UTP + D-Tagatose 6-phosphate <=> UDP + D-Tagatose 1,6-bisphosphate (R03238, EC 2.7.1.11). Catalysed by 6-phosphofructokinase 1: pfkA2.
D-Tagatose 6-phosphate <=> D-Tagatose 1,6-bisphosphate. ITP + D-Tagatose 6-phosphate <=> IDP + D-Tagatose 1,6-bisphosphate (R03239, EC 2.7.1.11). Catalysed by 6-phosphofructokinase 1: pfkA2.
3'-Phosphoadenylyl sulfate <=> Adenylyl sulfate. 3'-Phosphoadenylyl sulfate + H2O <=> Adenylyl sulfate + Orthophosphate (R00508, EC 3.1.3.7). Catalysed by 3'(2'), 5'-bisphosphate nucleotidase: cysQ (CF0167).
sn-Glycerol 3-phosphate <=> Glycerone phosphate. sn-Glycerol 3-phosphate + NAD+ <=> Glycerone phosphate + NADH + H+ (R00842, EC 1.1.1.94). Catalysed by glycerol-3-phosphate dehydrogenase (NAD(P)+): gpdA (CF0102).
sn-Glycerol 3-phosphate <=> Glycerone phosphate. sn-Glycerol 3-phosphate + NADP+ <=> Glycerone phosphate + NADPH + H+ (R00844, EC 1.1.1.94). Catalysed by glycerol-3-phosphate dehydrogenase (NAD(P)+): gpdA.
CDP-diacylglycerol <=> Phosphatidylglycerophosphate. CDP-diacylglycerol + sn-Glycerol 3-phosphate <=> CMP + Phosphatidylglycerophosphate (R01801, EC 2.7.8.5). Catalysed by CDP-diacylglycerol---glycerol-3-phosphate 3-phosphatidyltransferase: pgsA2 (CF0192), pgsA1 (CF0881).
D-Glucose 6-phosphate <=> D-Fructose 6-phosphate (R00771, EC 5.3.1.9). Catalysed by glucose-6-phosphate isomerase: pgi.
Cys-Gly <=> Glycine + L-Cysteine. Cys-Gly + H2O <=> L-Cysteine + Glycine (R00899, EC 3.4.11.1). Catalysed by leucyl aminopeptidase: pepA (CF0597).
R-S-Cysteinylglycine <=> S-Substituted L-cysteine. R-S-Cysteinylglycine + H2O <=> S-Substituted L-cysteine + Glycine (R04951, EC 3.4.11.1). Catalysed by leucyl aminopeptidase: pepA.
ITP <=> IMP. ITP + H2O <=> IMP + Diphosphate (R00720, EC 3.6.1.66). Catalysed by XTP/dITP diphosphohydrolase: hamA.
ITP <=> IDP. ATP + IDP <=> ADP + ITP (R00722, EC 2.7.4.6). Catalysed by nucleoside-diphosphate kinase: ndk.
Acyl-[acyl-carrier protein] <=> trans-2,3-Dehydroacyl-[acyl-carrier protein]. Acyl-[acyl-carrier protein] + NADP+ <=> trans-2,3-Dehydroacyl-[acyl-carrier protein] + NADPH + H+ (R01404, EC 1.3.1.10). Catalysed by enoyl-[acyl-carrier protein] reductase I: fabI.
Deoxycytidine <=> dCMP. dCMP + H2O <=> Deoxycytidine + Orthophosphate (R01664, EC 3.1.3.5). Catalysed by 5'/3'-nucleotidase: surE.
Nicotinamide-beta-riboside <=> Nicotinamide D-ribonucleotide. Nicotinamide D-ribonucleotide + H2O <=> Nicotinamide-beta-riboside + Orthophosphate (R02323, EC 3.1.3.5). Catalysed by 5'/3'-nucleotidase: surE.
Deoxyuridine <=> dUMP. dUMP + H2O <=> Deoxyuridine + Orthophosphate (R02102, EC 3.1.3.5). Catalysed by 5'/3'-nucleotidase: surE.
beta-D-Fructose 6-phosphate <=> alpha-D-Glucose 6-phosphate. alpha-D-Glucose 6-phosphate <=> beta-D-Fructose 6-phosphate (R02740, EC 5.3.1.9). Catalysed by glucose-6-phosphate isomerase: pgi.
3-Oxoacyl-[acyl-carrier protein] <=> (3R)-3-Hydroxyacyl-[acyl-carrier protein]. (3R)-3-Hydroxyacyl-[acyl-carrier protein] + NADP+ <=> 3-Oxoacyl-[acyl-carrier protein] + NADPH + H+ (R02767, EC 1.1.1.100). Catalysed by 3-oxoacyl-[acyl-carrier protein] reductase: fabG2, fabG1.
(3R)-3-Hydroxyacyl-[acyl-carrier protein] <=> trans-2,3-Dehydroacyl-[acyl-carrier protein]. (3R)-3-Hydroxyacyl-[acyl-carrier protein] <=> trans-2,3-Dehydroacyl-[acyl-carrier protein] + H2O (R10208, EC 4.2.1.59). Catalysed by 3-hydroxyacyl-[acyl-carrier-protein] dehydratase: fabZ.
UDP-N-acetylmuramoyl-L-alanine <=> UDP-N-acetylmuramoyl-L-alanyl-D-glutamate. ATP + UDP-N-acetylmuramoyl-L-alanine + D-Glutamate <=> ADP + Orthophosphate + UDP-N-acetylmuramoyl-L-alanyl-D-glutamate (R02783, EC 6.3.2.9). Catalysed by UDP-N-acetylmuramoylalanine--D-glutamate ligase: murD (CF0149).
UDP-N-acetylmuramoyl-L-alanyl-gamma-D-glutamyl-L-lysine <=> UDPMurNAc(oyl-L-Ala-D-gamma-Glu-L-Lys-D-Ala-D-Ala). ATP + UDP-N-acetylmuramoyl-L-alanyl-gamma-D-glutamyl-L-lysine + D-Alanyl-D-alanine <=> ADP + Orthophosphate + UDPMurNAc(oyl-L-Ala-D-gamma-Glu-L-Lys-D-Ala-D-Ala) (R04573, EC 6.3.2.10). Catalysed by UDP-N-acetylmuramoyl-tripeptide--D-alanyl-D-alanine ligase: murF.
UDPMurNAc(oyl-L-Ala-D-gamma-Glu-L-Lys-D-Ala-D-Ala) <=> MurAc(oyl-L-Ala-D-gamma-Glu-L-Lys-D-Ala-D-Ala)-diphospho-undecaprenol. UDPMurNAc(oyl-L-Ala-D-gamma-Glu-L-Lys-D-Ala-D-Ala) + di-trans,poly-cis-Undecaprenyl phosphate <=> UMP + MurAc(oyl-L-Ala-D-gamma-Glu-L-Lys-D-Ala-D-Ala)-diphospho-undecaprenol (R05629, EC 2.7.8.13). Catalysed by phospho-N-acetylmuramoyl-pentapeptide-transferase: mraY.
MurAc(oyl-L-Ala-D-gamma-Glu-L-Lys-D-Ala-D-Ala)-diphospho-undecaprenol <=> Undecaprenyl-diphospho-N-acetylmuramoyl-(N-acetylglucosamine)-L-alanyl-gamma-D-glutamyl-L-lysyl-D-alanyl-D-alanine. MurAc(oyl-L-Ala-D-gamma-Glu-L-Lys-D-Ala-D-Ala)-diphospho-undecaprenol + UDP-N-acetyl-alpha-D-glucosamine <=> Undecaprenyl-diphospho-N-acetylmuramoyl-(N-acetylglucosamine)-L-alanyl-gamma-D-glutamyl-L-lysyl-D-alanyl-D-alanine + UDP (R05662, EC 2.4.1.227). Catalysed by UDP-N-acetylglucosamine--N-acetylmuramyl-(pentapeptide) pyrophosphoryl-undecaprenol N-acetylglucosamine transferase: murG.
XTP <=> Xanthosine 5'-phosphate. XTP + H2O <=> Xanthosine 5'-phosphate + Diphosphate (R02720, EC 3.6.1.66). Catalysed by XTP/dITP diphosphohydrolase: hamA.
UDP-N-acetylmuramoyl-L-alanine <=> UDP-N-acetylmuramate. ATP + UDP-N-acetylmuramate + L-Alanine <=> ADP + Orthophosphate + UDP-N-acetylmuramoyl-L-alanine (R03193, EC 6.3.2.8). Catalysed by UDP-N-acetylmuramate--alanine ligase: mudD.
3'-AMP <=> Adenosine. 3'-AMP + H2O <=> Adenosine + Orthophosphate (R01562, EC 3.1.3.6). Catalysed by 5'/3'-nucleotidase: surE.
3'-UMP <=> Uridine. 3'-UMP + H2O <=> Uridine + Orthophosphate (R01877, EC 3.1.3.6). Catalysed by 5'/3'-nucleotidase: surE.
L-Selenocysteine <=> L-Alanine + Hydrogen selenide. L-Selenocysteine + Reduced acceptor <=> Hydrogen selenide + L-Alanine + Acceptor (R03599, EC 4.4.1.16). Catalysed by cysteine desulfurase / selenocysteine lyase: csdB (CF0951).
Glutaminyl-tRNA <=> L-Glutamyl-tRNA(Gln). Glutaminyl-tRNA + L-Glutamate + Orthophosphate + ADP <=> L-Glutamyl-tRNA(Gln) + L-Glutamine + ATP + H2O (R03905, EC 6.3.5.7). Catalysed by aspartyl-tRNA(Asn)/glutamyl-tRNA(Gln) amidotransferase subunit A: gatA (CF0715); aspartyl-tRNA(Asn)/glutamyl-tRNA(Gln) amidotransferase subunit B: gatB (CF0714); aspartyl-tRNA(Asn)/glutamyl-tRNA(Gln) amidotransferase subunit C: gatC (CF0716).
3'-CMP <=> Cytidine. 3'-CMP + H2O <=> Cytidine + Orthophosphate (R02370, EC 3.1.3.6). Catalysed by 5'/3'-nucleotidase: surE.
L-Selenomethionine <=> Selenomethionyl-tRNA(Met). ATP + L-Selenomethionine + tRNA(Met) <=> AMP + Diphosphate + Selenomethionyl-tRNA(Met) (R04773, EC 6.1.1.10). Catalysed by methionyl-tRNA synthetase: metG (CF0360).
Guanosine 3'-phosphate <=> Guanosine. Guanosine 3'-phosphate + H2O <=> Guanosine + Orthophosphate (R02148, EC 3.1.3.6). Catalysed by 5'/3'-nucleotidase: surE.
(R)-Lipoate <=> Lipoyl-AMP. ATP + (R)-Lipoate <=> Diphosphate + Lipoyl-AMP (R07770, EC 6.3.1.20). Catalysed by lipoate---protein ligase: lplA2, lplA1.
(R)-Lipoate <=> Enzyme N6-(lipoyl)lysine. ATP + (R)-Lipoate + [Lipoyl-carrier protein]-L-lysine <=> Protein N6-(lipoyl)lysine + AMP + Diphosphate (R11143, EC 6.3.1.20). Catalysed by lipoate---protein ligase: lplA2, lplA1.
H. pylori KDO2-lipid IVA <=> Stearoyl-KDO2-lipid IVA. Octadecanoyl-[acyl-carrier protein] + H. pylori KDO2-lipid IVA <=> Stearoyl-KDO2-lipid IVA + Acyl-carrier protein (R12193, EC 2.3.1.-). Catalysed by Kdo2-lipid IVA lauroyltransferase/acyltransferase: htrB.
Acyl-[acyl-carrier protein] <=> Acyl phosphate. Acyl-[acyl-carrier protein] + Orthophosphate <=> Acyl phosphate + Acyl-carrier protein (R12240, EC 2.3.1.274). Catalysed by phosphate acyltransferase: plsX (CF0208).
(R)-Lipoate <=> Lipoylprotein. ATP + (R)-Lipoate + Glycine cleavage system H <=> Lipoylprotein + AMP + Diphosphate (R12433, EC 6.3.1.20). Catalysed by lipoate---protein ligase: lplA2, lplA1.
Dihydrolipoate <=> Dihydrolipoyl-AMP. ATP + Dihydrolipoate <=> Dihydrolipoyl-AMP + Diphosphate (R12434). Catalysed by lipoate---protein ligase: lplA2, lplA1.
Acyl-[acyl-carrier protein] + Malonyl-[acyl-carrier protein] <=> 3-Oxoacyl-[acyl-carrier protein] + CO2 + Acyl-carrier protein (R02768, EC 2.3.1.179). Catalysed by 3-oxoacyl-[acyl-carrier-protein] synthase II: fabF.

Other genes on the map:
atpA (CF0327): V-type ATP synthase alpha chain [K02117; EC 7.1.2.2, 7.2.2.1]
atpB (CF0328): V-type ATP synthase beta chain [K02118]
atpD (CF0329): V-type ATP synthase subunit D [K02120]
atpE (CF0325): V-type ATP synthase subunit E [K02121]
atpI (CF0330): V-type ATP synthase subunit I [K02123]
atpK (CF0331): V-type ATP synthase subunit K [K02124]
ftsI2 (CF0634): cell division related penicillin-binding protein [K03587; EC 3.4.16.4]
dacF (CF0937): penicillin-binding protein 5 [K07258; EC 3.4.16.4]

Modules complete in this genome:
Shikimate pathway, phosphoenolpyruvate + erythrose-4P => chorismate (M00022)
Guanine ribonucleotide biosynthesis, IMP => GDP,GTP (M00050)
Pyrimidine ribonucleotide biosynthesis, UMP => UDP/UTP,CDP/CTP (M00052)
Deoxyribonucleotide biosynthesis, ADP/GDP/CDP/UDP => dATP/dGTP/dCTP/dUTP (M00053)
Citrate cycle, second carbon oxidation, 2-oxoglutarate => oxaloacetate (M00011)
Glycolysis, core module involving three-carbon compounds (M00002)
Pentose phosphate pathway (Pentose phosphate cycle) (M00004)
PRPP biosynthesis, ribose-5P => PRPP (M00005)
Pentose phosphate pathway, oxidative phase, glucose-6P => ribulose-5P (M00006)
Pentose phosphate pathway, non-oxidative phase, fructose-6P => ribose-5P (M00007)
Heme biosynthesis, plants and bacteria, glutamate => heme (M00121)
Biotin biosynthesis, pimeloyl-ACP/CoA => biotin (M00123)
Fatty acid biosynthesis, initiation (M00082)
Fatty acid biosynthesis, elongation (M00083)
Pyruvate oxidation, pyruvate => acetyl-CoA (M00307)
Phosphatidylethanolamine (PE) biosynthesis, PA => PS => PE (M00093)
Tetrahydrofolate biosynthesis, mediated by ribA and trpF, GTP => THF (M00840)
Glycogen biosynthesis, glucose-1P => glycogen/starch (M00854)
UDP-GlcNAc biosynthesis, prokaryotes, Fru-6P => UDP-GlcNAc (M00909)
UDP-MurNAc biosynthesis, Fru-6P => UDP-MurNAc (M00995)

Related pathways:
Glycolysis / Gluconeogenesis; Citrate cycle (TCA cycle); Pentose phosphate pathway; Fructose and mannose metabolism; Fatty acid biosynthesis; Ubiquinone and other terpenoid-quinone biosynthesis; Oxidative phosphorylation; Purine metabolism; Pyrimidine metabolism; Alanine, aspartate and glutamate metabolism; Glycine, serine and threonine metabolism; Monobactam biosynthesis; Cysteine and methionine metabolism; Valine, leucine and isoleucine degradation; Valine, leucine and isoleucine biosynthesis; Lysine biosynthesis; Lysine degradation; Arginine and proline metabolism; Tryptophan metabolism; Phenylalanine, tyrosine and tryptophan biosynthesis; Selenocompound metabolism; D-Amino acid metabolism; Glutathione metabolism; Starch and sucrose metabolism; Amino sugar and nucleotide sugar metabolism; Lipopolysaccharide biosynthesis; O-Antigen nucleotide sugar biosynthesis; Peptidoglycan biosynthesis; Glycerolipid metabolism; Glycerophospholipid metabolism; Pyruvate metabolism; Glyoxylate and dicarboxylate metabolism; Propanoate metabolism; One carbon pool by folate; Methane metabolism; Carbon fixation by Calvin cycle; Other carbon fixation pathways; Thiamine metabolism; Riboflavin metabolism; Nicotinate and nicotinamide metabolism; Pantothenate and CoA biosynthesis; Biotin metabolism; Lipoic acid metabolism; Folate biosynthesis; Porphyrin metabolism; Terpenoid backbone biosynthesis; Sulfur metabolism
